Pantothenate and CoA biosynthesis in [Bacteroides] sp. CAG:545 (metagenomic species pangenome msp_0327)
Subsystem of Gut microbiome atlas model msp_0327, a genome-scale metabolic model of [Bacteroides] sp. CAG:545 (metagenomic species pangenome msp_0327). It holds 8 reactions.
The model file names no subsystems; reactions are grouped by the subsystem or pathway that their identifiers have in BiGG, VMH, KEGG or MetaCyc, so a group may be only a fragment of its pathway.

1. 2-Acetolactate pyruvate-lyase (carboxylating) (rxn00003), EC 2.2.1.6, 4.1.3.18
   2 Pyruvate + H+ -> CO2 + ALCTT  (cytosol)

2. (R)-Pantoate:NADP+ 2-oxidoreductase (rxn01790), EC 1.1.1.169
   NADPH + H+ + 2-Dehydropantoate -> NADP + Pantoate  (cytosol)

3. ATP:pantothenate 4'-phosphotransferase (rxn02128), EC 2.7.1.33, 2.7.1.34
   ATP + Pantetheine -> ADP + Phosphopantetheine  (cytosol)

4. ATP:pantetheine-4'-phosphate adenylyltransferase (rxn02175), EC 2.7.7.3
   ATP + Phosphopantetheine <-> PPi + Dephospho-CoA  (cytosol)

5. ATP:dephospho-CoA 3'-phosphotransferase (rxn00100), EC 2.7.1.24
   ATP + Dephospho-CoA -> ADP + CoA  (cytosol)

6. ATP:pantothenate 4'-phosphotransferase (rxn03047), EC 2.7.1.33
   ATP + N-Pantothenoylcysteine <-> ADP + (R)-4'-Phosphopantothenoyl-L-cysteine  (cytosol)

7. N-[(R)-4'-Phosphopantothenoyl]-L-cysteine carboxy-lyase (rxn02341), EC 4.1.1.36
   H+ + (R)-4'-Phosphopantothenoyl-L-cysteine -> CO2 + Phosphopantetheine  (cytosol)

8. ATP:pantothenate 4'-phosphotransferase (rxn12510), EC 2.7.1.33
   ATP + PAN -> ADP + 4-phosphopantothenate  (cytosol)